AGORA2 Escherichia coli PA25: genome-scale metabolic model of Escherichia coli PA25 (version 2.01)
AGORA2 reconstructs the metabolism of human-associated microbes: drafts from KBase/ModelSEED refined with the DEMETER pipeline (Heinken et al. 2023, PMID 36658342).

The model has 3142 reactions, 2579 metabolites and 895 genes. Metabolites by compartment: cytosol 1483, extracellular space 548, periplasm 548.

Subsystems (reactions, genes):
- Transport, periplasmatic: 1129, 0
- Exchange/demand reaction: 570, 105
- Glycerophospholipid metabolism: 190, 31
- Drug metabolism: 184, 4
- Fatty acid synthesis: 126, 10
- Nucleotide interconversion: 77, 47
- Arginine and proline metabolism: 36, 36
- Cell wall biosynthesis: 36, 22
- Reactions with no subsystem: 36, 14
- Glycolysis/gluconeogenesis: 33, 42
- Lipopolysaccharide biosynthesis: 30, 22
- Valine, leucine, and isoleucine metabolism: 29, 28
- Ubiquinone and other terpenoid-quinone biosynthesis: 27, 17
- Phenylalanine metabolism: 25, 25
- Pentose phosphate pathway: 25, 19
- Folate metabolism: 24, 19
- Citric acid cycle: 23, 31
- Pyruvate metabolism: 23, 31
- Pyrimidine synthesis: 23, 17
- Methionine and cysteine metabolism: 20, 22
- Vitamin B12 metabolism: 20, 13
- Starch and sucrose metabolism: 20, 14
- Glycine, serine, alanine, and threonine metabolism: 19, 22
- Fructose and mannose metabolism: 19, 22
- Peptide metabolism: 18, 9
- NAD metabolism: 18, 16
- Biotin metabolism: 17, 9
- Terpenoid backbone biosynthesis: 16, 9
- Lysine metabolism: 15, 12
- Vitamin B6 metabolism: 14, 15
- Purine catabolism: 14, 15
- Pentose and glucuronate interconversions: 14, 14
- Thiamine metabolism: 14, 14
- Vitamin B2 metabolism: 14, 13
- Aminosugar metabolism: 13, 13
- Purine synthesis: 13, 11
- Histidine metabolism: 13, 10
- Glyoxylate and dicarboxylate metabolism: 13, 20
- CoA synthesis: 12, 11
- Pyrimidine catabolism: 12, 7
- Propanoate metabolism: 11, 12
- Tryptophan metabolism: 11, 12
- Glutamate metabolism: 10, 15
- Fatty acid oxidation: 10, 10
- Alanine and aspartate metabolism: 10, 12
- Heme synthesis: 9, 8
- Butanoate metabolism: 8, 7
- Glutathione metabolism: 8, 14
- Galactose metabolism: 8, 9
- Urea cycle: 7, 10
- Sulfur metabolism: 7, 9
- Ascorbate and aldarate metabolism: 6, 4
- Nitrogen metabolism: 6, 3
- Tyrosine metabolism: 5, 6
- Unassigned: 5, 3
- Nucleotide salvage pathway: 4, 4
- Others: 4, 4
- Cholesterol metabolism: 4, 3
- Bile acid metabolism: 3, 0
- Tetrahydrobiopterin metabolism: 3, 2
- Plant polysaccharide degradation: 3, 1
- Inositol phosphate metabolism: 3, 1
- ROS detoxification: 3, 8
- Aminobenzoate degradation: 2, 2
- Beta-alanine metabolism: 2, 2
- Biosynthesis of siderophore group nonribosomal peptides: 2, 2
- Nucleotide sugar metabolism: 2, 2
- tRNA Charging: 2, 2
- Carbon fixation pathways in prokaryotes: 1, 2
- Benzoate degradation: 1, 0
- Transport, extracellular: 1, 0
- Heparan sulfate degradation: 1, 2
- Miscellaneous: 1, 2
- Squalene and cholesterol synthesis: 1, 1
- Oxidative phosphorylation: 1, 1
- Lipoate metabolism: 1, 1
- Selenoamino acid metabolism: 1, 1
- Naphthalene degradation: 1, 1